Path2Models BMID000000141860: Lysine degradation
Organism: Acidovorax avenae (strain ATCC 19860 / DSM 7227 / JCM 20985 / NCPPB 1011)
10 reactions and 25 genes.
The model assigns no subsystems; reactions are grouped by the KEGG pathway of their KEGG reaction, so a group may be only a fragment of its pathway. Arrows are two-way because the pipeline did not curate directions.

1. (S)-3-Hydroxybutanoyl-CoA hydro-lyase, EC 4.2.1.-, 4.2.1.116, 4.2.1.17, 4.2.1.55
   H2O + crotonoyl-CoA(4-) <=> (S)-3-hydroxybutanoyl-CoA(4-)  (intracellular)
   Genes: ACAV_RS04055

2. (S)-3-Hydroxybutanoyl-CoA:NAD+ oxidoreductase, EC 1.1.1.157, 1.1.1.211, 1.1.1.35
   H(+) + NADH(2-) + acetoacetyl-CoA(4-) <=> (S)-3-hydroxybutanoyl-CoA(4-) + NAD(+)  (intracellular)
   Genes: ACAV_RS11685 or ACAV_RS19850 or ACAV_RS20890 or ACAV_RS10905 or ACAV_RS20650

3. 4-Trimethylammoniobutanal:NAD+ 1-oxidoreductase, EC 1.2.1.3, 1.2.1.47
   H2O + NAD(+) + 4-trimethylammoniobutanal <=> 2 H(+) + NADH(2-) + 4-(trimethylammonio)butanoate  (intracellular)
   Genes: ACAV_RS05140 or adh or ACAV_RS12125 or ACAV_RS12555 or ACAV_RS14300

4. Butanoyl-CoA:(acceptor) 2,3-oxidoreductase, EC 1.3.1.44, 1.3.8.1, 1.3.99.2
   H(+) + NADH(2-) + crotonoyl-CoA(4-) <=> butanoyl-CoA + NAD(+)  (intracellular)
   Genes: ACAV_RS11700 or ACAV_RS01020 or ACAV_RS10270 or ACAV_RS10885 or ACAV_RS12405

5. Acetyl-CoA:acetyl-CoA C-acetyltransferase, EC 2.3.1.16, 2.3.1.9
   CoA + acetoacetyl-CoA(4-) <=> 2 acetyl-CoA(4-)  (intracellular)
   Genes: ACAV_RS00215 or ACAV_RS11690 or ACAV_RS13540 or ACAV_RS21135

6. L-2-aminoadipate:2-oxoglutarate aminotransferase, EC 2.6.1.39
   2-oxoglutarate + L-2-aminoadipate <=> 2-oxoadipate(2-) + L-glutamate  (intracellular)
   Genes: ACAV_RS21485

7. 2-Oxoadipate:lipoamde 2-oxidoreductase(decarboxylating and acceptor-succinylating), EC 1.2.4.2
   2 H(+) + 2-oxoadipate(2-) + Enzyme N6-(lipoyl)lysine <=> CO(2) + [Dihydrolipoyllysine-residue succinyltransferase] S-glutaryldihydrolipoyllysine  (intracellular)
   Genes: ACAV_RS09900

8. Glutaryl-CoA:dihydrolipoamide S-succinyltransferase, EC 2.3.1.61
   dihydrolipoylprotein + glutaryl-CoA(5-) <=> CoA + [Dihydrolipoyllysine-residue succinyltransferase] S-glutaryldihydrolipoyllysine  (intracellular)
   Genes: odhB

9. Glutaryl-CoA:(acceptor) 2,3-oxidoreductase (decarboxylating), EC 1.3.8.6, 1.3.99.7
   CO(2) + crotonoyl-CoA(4-) + a reduced electron-transfer flavoprotein <=> Electron-transferring flavoprotein + glutaryl-CoA(5-)  (intracellular)
   Genes: ACAV_RS15760

10. L-lysine,NADPH:oxygen oxidoreductase (6-hydroxylating), EC 1.14.13.59
   H2O + N(6)-hydroxy-L-lysine zwitterion + NADP(+) <=> dioxygen + NADPH + L-lysinium(1+)  (intracellular)
   Genes: ACAV_RS20300

Genes: ACAV_RS11685, ACAV_RS19850, ACAV_RS20890, ACAV_RS10905, ACAV_RS20650, ACAV_RS04055, ACAV_RS00215, ACAV_RS11690, ACAV_RS13540, ACAV_RS21135, ACAV_RS21485, ACAV_RS09900, ACAV_RS15760, ACAV_RS20300, ACAV_RS05140, adh, ACAV_RS12125, ACAV_RS12555, ACAV_RS14300, odhB, ACAV_RS11700, ACAV_RS01020, ACAV_RS10270, ACAV_RS10885, ACAV_RS12405